Path2Models BMID000000140435: Terpenoid backbone biosynthesis
Organism: Pseudomonas putida (strain F1 / ATCC 700007)
20 reactions and 27 genes.
The model assigns no subsystems; reactions are grouped by the KEGG pathway of their KEGG reaction, so a group may be only a fragment of its pathway. Arrows are two-way because the pipeline did not curate directions.

1. Acetyl-CoA:acetyl-CoA C-acetyltransferase, EC 2.3.1.16, 2.3.1.9
   CoA + acetoacetyl-CoA(4-) <=> 2 acetyl-CoA(4-)  (intracellular)
   Genes: Pput_0621 or Pput_2009 or Pput_3523 or Pput_3690 or Pput_4498

2. 1-Deoxy-D-xylulose-5-phosphate pyruvate-lyase (carboxylating), EC 2.2.1.7
   H(+) + pyruvate + D-glyceraldehyde 3-phosphate <=> CO(2) + 1-deoxy-D-xylulose 5-phosphate(2-)  (intracellular)
   Genes: Pput_0561 or MetaCyc_GI26_576_MONOMER

3. 1-Deoxy-D-xylulose-5-phosphate isomeroreductase, EC 1.1.1.267
   H(+) + NADPH + 1-deoxy-D-xylulose 5-phosphate(2-) <=> 2-C-methyl-D-erythritol 4-phosphate(2-) + NADP(+)  (intracellular)
   Genes: Pput_4180 or MetaCyc_GI26_4263_MONOMER

4. CTP: 2-C-Methyl-D-erythritol 4-phosphate cytidylyltransferase, EC 2.7.7.60
   H(+) + diphosphate(3-) + 4-CDP-2-C-methyl-D-erythritol(2-) <=> H(+) + 2-C-methyl-D-erythritol 4-phosphate(2-) + CTP(3-)  (intracellular)
   Genes: Pput_4163 or MetaCyc_GI26_4246_MONOMER

5. dimethyallyl diphosphate:NADP+ oxidoreductase, EC 1.17.1.2
   Dimethylallyl diphosphate + H2O + NADP(+) <=> H(+) + NADPH + 1-hydroxy-2-methyl-2-(E)-butenyl 4-diphosphate  (intracellular)
   Genes: Pput_0647 or MetaCyc_GI26_665_MONOMER

6. (E)-4-hydroxy-3-methylbut-2-en-1-yl-diphosphate:oxidized ferredoxin oxidoreductase (hydrating), EC 1.17.7.1
   H(+) + 2-C-methyl-D-erythritol 2,4-cyclic diphosphate(2-) + 2 reduced ferredoxin <=> 2 oxidized ferredoxin + H2O + 1-hydroxy-2-methyl-2-(E)-butenyl 4-diphosphate  (intracellular)
   Genes: Pput_0883 or MetaCyc_GI26_911_MONOMER

7. R08210, EC 1.17.1.2
   Dimethylallyl diphosphate + H2O + NAD(+) <=> H(+) + NADH(2-) + 1-hydroxy-2-methyl-2-(E)-butenyl 4-diphosphate  (intracellular)
   Genes: Pput_0647

8. isopentenyl-diphosphate:NAD(P)+ oxidoreductase, EC 1.17.1.2
   H2O + NADP(+) + Isopentenyl diphosphate <=> H(+) + NADPH + 1-hydroxy-2-methyl-2-(E)-butenyl 4-diphosphate  (intracellular)
   Genes: Pput_0647 or MetaCyc_GI26_665_MONOMER

9. isopentenyl-diphosphate:NAD+ oxidoreductase, EC 1.17.1.2
   H2O + NAD(+) + Isopentenyl diphosphate <=> H(+) + NADH(2-) + 1-hydroxy-2-methyl-2-(E)-butenyl 4-diphosphate  (intracellular)
   Genes: Pput_0647

10. (R)-Mevalonate:NAD+ oxidoreductase (CoA-acetylating), EC 1.1.1.88
   2 H(+) + 2 NADH(2-) + (3S)-3-hydroxy-3-methylglutaryl-CoA(5-) <=> CoA + (R)-mevalonate + 2 NAD(+)  (intracellular)
   Genes: Pput_3073 or MetaCyc_GI26_3121_MONOMER

11. (R)-Mevalonate:NADP+ oxidoreductase (CoA acylating), EC 1.1.1.34
   2 H(+) + (3S)-3-hydroxy-3-methylglutaryl-CoA(5-) + 2 NADPH <=> CoA + (R)-mevalonate + 2 NADP(+)  (intracellular)
   Genes: Pput_3073

12. 2-trans,6-trans-farnesol:NADP+ 1-oxidoreductase, EC 1.1.1.216
   H(+) + (2E,6E)-farnesal + NADPH <=> (2E,6E)-farnesol + NADP(+)  (intracellular)

13. ATP:4-(Cytidine 5'-diphospho)-2-C-methyl-D-erythritol 2-phosphotransferase, EC 2.7.1.148
   H(+) + 4-CDP-2-C-methyl-D-erythritol 2-phosphate + ADP <=> 4-CDP-2-C-methyl-D-erythritol(2-) + ATP  (intracellular)
   Genes: Pput_0757 or MetaCyc_GI26_784_MONOMER

14. 2-Phospho-4-(cytidine 5'-diphospho)-2-C-methyl-D-erythritol CMP-lyase (cyclizing), EC 4.6.1.12
   4-CDP-2-C-methyl-D-erythritol 2-phosphate <=> 2-C-methyl-D-erythritol 2,4-cyclic diphosphate(2-) + CMP  (intracellular)
   Genes: Pput_4159 or MetaCyc_GI26_4242_MONOMER

15. Isopentenyl-diphosphate delta3-delta2-isomerase, EC 5.3.3.2
   Dimethylallyl diphosphate <=> Isopentenyl diphosphate  (intracellular)

16. GPPSYN-RXN, EC 2.5.1.1, 2.5.1.10, 2.5.1.29
   Dimethylallyl diphosphate + Isopentenyl diphosphate <=> Geranyl diphosphate + diphosphate(3-)  (intracellular)
   Genes: Pput_0562

17. Geranyl-diphosphate:isopentenyl-diphosphate geranyltrans-transferase, EC 2.5.1.1, 2.5.1.10, 2.5.1.29
   Geranyl diphosphate + Isopentenyl diphosphate <=> diphosphate(3-) + Farnesyl diphosphate  (intracellular)
   Genes: Pput_0562

18. (2E,6E)-farnesyl-diphosphate:isopentenyl-diphosphate cistransferase (adding 8 isopentenyl units), EC 2.5.1.31
   Farnesyl diphosphate + 8 Isopentenyl diphosphate <=> 8 diphosphate(3-) + Undecaprenyl diphosphate  (intracellular)
   Genes: Pput_4182 or MetaCyc_GI26_1178_MONOMER or MetaCyc_GI26_1669_MONOMER or MetaCyc_GI26_4265_MONOMER

19. trans,trans-Farnesyl-diphosphate:isopentenyl-diphosphate farnesyltranstransferase, EC 2.5.1.29
   Farnesyl diphosphate + Isopentenyl diphosphate <=> diphosphate(3-) + Geranylgeranyl diphosphate  (intracellular)
   Genes: Pput_0562

20. (2E,6E)-farnesyl-diphosphate:isopentenyl-diphosphate farnesyltranstransferase (adding 5 isopentenyl units), EC 2.5.1.90
   Farnesyl diphosphate + 5 Isopentenyl diphosphate <=> 5 diphosphate(3-) + all-trans-Octaprenyl diphosphate  (intracellular)
   Genes: Pput_0718

Genes: Pput_0621, Pput_2009, Pput_3523, Pput_3690, Pput_4498, Pput_0561, MetaCyc_GI26_576_MONOMER, Pput_4180, MetaCyc_GI26_4263_MONOMER, Pput_4163, MetaCyc_GI26_4246_MONOMER, Pput_0757, MetaCyc_GI26_784_MONOMER, Pput_4159, MetaCyc_GI26_4242_MONOMER, Pput_0883, MetaCyc_GI26_911_MONOMER, Pput_3073, MetaCyc_GI26_3121_MONOMER, Pput_0647, MetaCyc_GI26_665_MONOMER, Pput_0562, Pput_4182, MetaCyc_GI26_1178_MONOMER, MetaCyc_GI26_1669_MONOMER, MetaCyc_GI26_4265_MONOMER, Pput_0718